# 2-Oxocarboxylic acid metabolism - Orientia tsutsugamushi Ikeda
KEGG pathway ott01210
Organism: Orientia tsutsugamushi Ikeda (Prokaryotes > Bacteria > Alphaproteobacteria > Orientia)
Projected from a reference pathway through KEGG orthologs, so not all of it need apply to this organism.
Class: Pathway map

[Reactions]
  3-Methyl-2-oxobutanoic acid <=> L-Valine. L-Valine + 2-Oxoglutarate <=> 3-Methyl-2-oxobutanoic acid + L-Glutamate (R01214, EC 2.6.1.42). Catalysed by branched-chain amino acid aminotransferase: ilvE (OTT_0082).
  (S)-3-Methyl-2-oxopentanoic acid <=> L-Isoleucine. L-Isoleucine + 2-Oxoglutarate <=> (S)-3-Methyl-2-oxopentanoic acid + L-Glutamate (R02199, EC 2.6.1.42). Catalysed by branched-chain amino acid aminotransferase: ilvE.
  N-Acetyl-L-glutamate => N-Acetyl-L-glutamate 5-phosphate. ATP + N-Acetyl-L-glutamate <=> ADP + N-Acetyl-L-glutamate 5-phosphate (R02649, EC 2.7.2.8). Catalysed by acetylglutamate kinase: argB (OTT_0831).
  Isocitrate => Oxalosuccinate. Isocitrate + NADP+ <=> Oxalosuccinate + NADPH + H+ (R01899, EC 1.1.1.42). Catalysed by isocitrate dehydrogenase: icd (OTT_1639).
  Oxalosuccinate => 2-Oxoglutarate. Oxalosuccinate <=> 2-Oxoglutarate + CO2 (R00268, EC 1.1.1.42). Catalysed by isocitrate dehydrogenase: icd.
  Isocitrate => 2-Oxoglutarate. Isocitrate + NADP+ <=> 2-Oxoglutarate + CO2 + NADPH + H+ (R00267, EC 1.1.1.42). Catalysed by isocitrate dehydrogenase: icd.
  L-Aspartate => 4-Phospho-L-aspartate. ATP + L-Aspartate <=> ADP + 4-Phospho-L-aspartate (R00480, EC 2.7.2.4). Catalysed by aspartate kinase: lysC (OTT_0679).
  4-Phospho-L-aspartate => L-Aspartate 4-semialdehyde. L-Aspartate 4-semialdehyde + Orthophosphate + NADP+ <=> 4-Phospho-L-aspartate + NADPH + H+ (R02291, EC 1.2.1.11). Catalysed by aspartate-semialdehyde dehydrogenase: asd (OTT_1194).
  Links 2-Oxoglutarate + L-Phenylalanine and L-Glutamate + Phenylpyruvate. L-Phenylalanine + 2-Oxoglutarate <=> Phenylpyruvate + L-Glutamate (R00694, EC 2.6.1.1). Catalysed by aspartate aminotransferase: aatA (OTT_1170).
  Links 2-Oxoglutarate + L-Tyrosine and L-Glutamate + 3-(4-Hydroxyphenyl)pyruvate. L-Tyrosine + 2-Oxoglutarate <=> 3-(4-Hydroxyphenyl)pyruvate + L-Glutamate (R00734, EC 2.6.1.1). Catalysed by aspartate aminotransferase: aatA.
  2-Oxoglutarate => Succinyl-CoA. 2-Oxoglutarate + CoA + NAD+ <=> Succinyl-CoA + CO2 + NADH + H+ (R08549, EC 1.2.1.105). Catalysed by 2-oxoglutarate dehydrogenase E1 component: sucA (OTT_0628); dihydrolipoyl dehydrogenase: pdhD (OTT_1546); 2-oxoglutarate dehydrogenase E2 component (dihydrolipoamide succinyltransferase): sucB (OTT_0629).
  2-Oxoadipate => Glutaryl-CoA. 2-Oxoadipate + CoA + NAD+ <=> Glutaryl-CoA + CO2 + NADH + H+ (R01933, EC 1.2.1.-). Catalysed by dihydrolipoyl dehydrogenase: pdhD; 2-oxoglutarate dehydrogenase E2 component (dihydrolipoamide succinyltransferase): sucB.
  Pyruvate => Acetyl-CoA. Pyruvate + CoA + NAD+ <=> Acetyl-CoA + CO2 + NADH + H+ (R00209, EC 1.2.1.104). Catalysed by dihydrolipoyl dehydrogenase: pdhD.
  3-Methyl-2-oxobutanoic acid => 2-Methylpropanoyl-CoA. 3-Methyl-2-oxobutanoic acid + CoA + NAD+ <=> 2-Methylpropanoyl-CoA + CO2 + NADH + H+ (R01210, EC 1.2.1.25). Catalysed by dihydrolipoyl dehydrogenase: pdhD.
  2-Oxobutanoate <=> (S)-2-Aminobutanoate. (S)-2-Aminobutanoate + 2-Oxoglutarate <=> 2-Oxobutanoate + L-Glutamate (R10991, EC 2.6.1.42). Catalysed by branched-chain amino acid aminotransferase: ilvE.
  (S)-3-Methyl-2-oxopentanoic acid => (S)-2-Methylbutanoyl-CoA. (S)-3-Methyl-2-oxopentanoic acid + CoA + NAD+ <=> (S)-2-Methylbutanoyl-CoA + CO2 + NADH + H+ (R03171, EC 1.2.1.25). Catalysed by dihydrolipoyl dehydrogenase: pdhD.
  Oxaloacetate <=> L-Aspartate. L-Aspartate + 2-Oxoglutarate <=> Oxaloacetate + L-Glutamate (R00355, EC 2.6.1.1). Catalysed by aspartate aminotransferase: aatA.
  4-Methyl-2-oxopentanoate <=> L-Leucine. L-Leucine + 2-Oxoglutarate <=> 4-Methyl-2-oxopentanoate + L-Glutamate (R01090, EC 2.6.1.42). Catalysed by branched-chain amino acid aminotransferase: ilvE.
  4-Methyl-2-oxopentanoate => 3-Methylbutanoyl-CoA. 4-Methyl-2-oxopentanoate + CoA + NAD+ <=> 3-Methylbutanoyl-CoA + CO2 + NADH + H+ (R01651, EC 1.2.1.25). Catalysed by dihydrolipoyl dehydrogenase: pdhD.
  Links 2-Oxo-5-methylthiopentanoic acid and Homomethionine. 2-Oxo-5-methylthiopentanoic acid + L-Amino acid <=> Homomethionine + 2-Oxo acid (R08622, EC 2.6.1.-). Catalysed by branched-chain amino acid aminotransferase: ilvE.
  Links 2-Oxo-6-methylthiohexanoic acid and Dihomomethionine. 2-Oxo-6-methylthiohexanoic acid + L-Amino acid <=> Dihomomethionine + 2-Oxo acid (R08626, EC 2.6.1.-). Catalysed by branched-chain amino acid aminotransferase: ilvE.

[Modules complete in this genome]
  Citrate cycle, second carbon oxidation, 2-oxoglutarate => oxaloacetate (M00011)
